Cardiolipin Biosynthesis CL(18:4(6Z,9Z,12Z,15Z)/16:1(9Z)/22:6(4Z,7Z,10Z,13Z,16Z,19Z)/20:5(5Z,8Z,11Z,14Z,17Z)) (SMP0219431)

Organism: Homo sapiens
Category: Metabolite Pathway / Metabolic

Reactions among these elements
1. Dihydroxyacetone phosphate + NADH => Glycerol 3-phosphate + NAD; catalyst: Glycerol-3-phosphate dehydrogenase [NAD(+)], cytoplasmic (GPD1)
2. Stearidonoyl-CoA + Glycerol 3-phosphate => Coenzyme A + LysoPA(18:4(6Z,9Z,12Z,15Z)/0:0); catalyst: Glycerol-3-phosphate acyltransferase (GPAM)

Proteins
Glycerol-3-phosphate dehydrogenase [NAD(+)], cytoplasmic (GPD1, P21695); 1-Acyl-sn-glycerol-3-phosphate acyltransferase epsilon (AGPAT5, Q9NUQ2); Phosphatidate cytidylyltransferase 2 (CDS2, O95674); CDP-diacylglycerol--glycerol-3-phosphate 3-phosphatidyltransferase, mitochondrial (PGS1, Q32NB8); Phosphatidylglycerophosphatase and protein-tyrosine phosphatase 1 (PTPMT1, Q8WUK0); Cardiolipin synthase (CRLS1, Q9UJA2); Glycerol-3-phosphate acyltransferase

Genes in the diagram
GPAM

Metabolites
Coenzyme A; Cytidine monophosphate; Cytidine triphosphate; Dihydroxyacetone phosphate; Glycerol 3-phosphate; Hydrogen Ion; LysoPA(18:4(6Z,9Z,12Z,15Z)/0:0); NAD; NADH; PA(18:4(6Z,9Z,12Z,15Z)/16:1(9Z)); Palmitoleyl-CoA; PG(16:0/16:0); Phosphate; Pyrophosphate; Stearidonoyl-CoA; Water

Summary
Cardiolipin (CL) is an important component of the inner mitochondrial membrane where it constitutes about 20% of the total lipid composition. It is essential for the optimal function of numerous enzymes that are involved in mitochondrial energy metabolism (Wikipedia). Cardiolipin biosynthesis occurs mainly in the mitochondria, but there also exists an alternative synthesis route for CDP-diacylglycerol that takes place in the endoplasmic reticulum. This second route may supplement this pathway. All membrane-localized enzymes are coloured dark green in the image. First, dihydroxyacetone phosphate (or glycerone phosphate) from glycolysis is used by the cytosolic enzyme glycerol-3-phosphate dehydrogenase [NAD(+)] to synthesize sn-glycerol 3-phosphate. Second, the mitochondrial outer membrane enzyme glycerol-3-phosphate acyltransferase esterifies an acyl-group to the sn-1 position of sn-glycerol 3-phosphate to form 1-acyl-sn-glycerol 3-phosphate (lysophosphatidic acid or LPA). Third, the enzyme 1-acyl-sn-glycerol-3-phosphate acyltransferase converts LPA into phosphatidic acid (PA or 1,2-diacyl-sn-glycerol 3-phosphate) by esterifying an acyl-group to the sn-2 position of the glycerol backbone. PA is then transferred to the inner mitochondrial membrane to continue cardiolipin synthesis. Fourth, magnesium-dependent phosphatidate cytidylyltransferase catalyzes the conversion of PA into CDP-diacylglycerol. Fifth, CDP-diacylglycerol--glycerol-3-phosphate 3-phosphatidyltransferase synthesizes phosphatidylglycerophosphate (PGP). Sixth, phosphatidylglycerophosphatase and protein-tyrosine phosphatase dephosphorylates PGP to form phosphatidylglycerol (PG). Last, cardiolipin synthase catalyzes the synthesis of cardiolipin by transferring a phosphatidyl group from a second CDP-diacylglycerol to PG. It requires a divalent metal cation cofactor.

References
PMID 16678169, PMID 21173190, PMID 22409430, PMID 18238778, PMID 24549054, PMID 7772607, PMID 14702039, PMID 17974005